1260.177 (emmamglass/PATHGENN): D-Glutamine and D-glutamate metabolism
Organism: Finegoldia magna
3 reactions and 3 genes.
The model file names no subsystems; reactions are grouped by the subsystem or pathway that their identifiers have in BiGG, VMH, KEGG or MetaCyc, so a group may be only a fragment of its pathway.
Identifiers like fma:FMG_0421 are KEGG genes, often of other species, which seem to stand in for this genome's matching genes.

1. UDP-N-acetylmuramate:L-alanine ligase (ADP-forming) (rxn02286_c), EC 6.3.2.8
   ATP + L-Alanine + UDP-MurNAc => ADP + Phosphate + H+ + UDP-N-acetylmuramoyl-L-alanine  (cytosol)
   Genes: fma:FMG_0421

2. UDP-N-acetylmuramoyl-L-alanine:D-glutamate ligase(ADP-forming) (rxn02008_c), EC 6.3.2.9
   UDP-N-acetylmuramoyl-L-alanine + D-Glutamate + ATP => UDP-N-acetylmuramoyl-L-alanyl-D-glutamate + ADP + Phosphate + H+  (cytosol)
   Genes: fma:FMG_0615

3. Glutamate Racemase (rxn00193_c), EC 5.1.1.3
   L-Glutamate <=> D-Glutamate  (cytosol)
   Genes: fma:FMG_0553